Clostridium difficile 630 (csbl/Jenior_CdifficileGENRE_2021): Fatty Acid Degradation
Organism: Clostridioides difficile 630
3 reactions and 7 genes.
The model file names no subsystems; reactions are grouped by the subsystem or pathway that their identifiers have in BiGG, VMH, KEGG or MetaCyc, so a group may be only a fragment of its pathway.

reaction | equation | compartment | EC | gene rule | PMID
rxn00178_c: Acetyl-CoA:acetyl-CoA C-acetyltransferase | 2 Acetyl-CoA ⇌ CoA + Acetoacetyl-CoA | cytosol | 2.3.1.9 | 272563.8.peg.1111 or 272563.8.peg.2800 | -
rxn05871_c: primary_alcohol:NAD+ oxidoreductase | NAD + 1-Alcohol ⇌ NADH + H+ + RCHO | cytosol | 1.1.1.1, 1.1.1.71 | 272563.8.peg.3111 or 272563.8.peg.3150 or 272563.8.peg.3249 or 272563.8.peg.354 | -
rxn02167_c: 4-hydroxybutyryl-CoA dehydratase | 4-Hydroxybutyryl-CoA ⇌ H2O + Crotonyl-CoA | cytosol | 4.2.1.-, 4.2.1.17, 4.2.1.55 | 272563.120.peg.2472 | -